Lreu_LR8 (Lactobacillus_reuteri_MM41A_GEM): Glycolysis / Gluconeogenesis
Organism: Limosilactobacillus reuteri
15 reactions and 52 genes.
The model file names no subsystems; reactions are grouped by the subsystem or pathway that their identifiers have in BiGG, VMH, KEGG or MetaCyc, so a group may be only a fragment of its pathway.

1. Enolase, EC 4.2.1.11
   D-Glycerate 2-phosphate <=> H2O + Phosphoenolpyruvate  (cytosol)
   Genes: DKZ34_10880 or lp_1920_missing

2. Pyruvate kinase, EC 2.7.1.40
   ADP + H+ + Phosphoenolpyruvate => ATP + Pyruvate  (cytosol)
   Genes: b1854_missing or DKZ34_01160

3. L-lactate dehydrogenase, EC 1.1.1.27
   L-Lactate + NAD+ <=> H+ + NADH + Pyruvate  (cytosol)
   Genes: ((LLMG_RS07210_missing or LLMG_RS02010_missing or DKZ34_01330) or (DKZ34_06690 or DKZ34_01330)) or (DKZ34_11355 or DKZ34_02320 or DKZ34_01335 or DKZ34_05440 or DKZ34_08760 or DKZ34_01330 or (DKZ34_03365 and DKZ34_03370 and DKZ34_03375))

4. Pyruvate dehydrogenase, EC 1.2.1.-, 1.2.1.51, 1.2.4.1, 1.8.1.4, 2.3.1.12
   CoA + NAD+ + Pyruvate => Acetyl-CoA + CO2 + NADH  (cytosol)
   Genes: (DKZ34_02060 and DKZ34_02055 and DKZ34_02050 and DKZ34_02065) or (DKZ34_02065 and DKZ34_02060 and b0114_missing) Closed in the default model.

5. Glucose-1-phosphatase, EC 3.1.3.10
   D-Glucose 1-phosphate + H2O => D-Glucose + Phosphate  (cytosol)
   Genes: b3885_missing or b2293_missing or DKZ34_06185

6. Hexokinase (D-glucose:ATP), EC 2.7.1.1, 2.7.1.2
   ATP + D-Glucose => ADP + D-Glucose 6-phosphate + H+  (cytosol)
   Genes: DKZ34_02950

7. Glucose-6-phosphate phosphatase, EC 3.1.3.58, 3.1.3.9
   D-Glucose 6-phosphate + H2O => D-Glucose + Phosphate  (cytosol)
   Genes: b3826_missing or DKZ34_05150 or b2293_missing

8. Glucose-6-phosphate isomerase, EC 5.3.1.9
   D-Glucose 6-phosphate <=> D-Fructose 6-phosphate  (cytosol)
   Genes: DKZ34_10545

9. Phosphofructokinase, PfkB, EC 2.7.1.11
   ATP + D-Fructose 6-phosphate <=> ADP + D-Fructose 1,6-bisphosphate + H+  (cytosol)
   Genes: DKZ34_09460

10. Fructose-bisphosphate aldolase, EC 4.1.2.13
   D-Fructose 1,6-bisphosphate <=> Dihydroxyacetone phosphate + Glyceraldehyde 3-phosphate  (cytosol)
   Genes: DKZ34_06250

11. Triose-phosphate isomerase, EC 5.3.1.1
   Dihydroxyacetone phosphate <=> Glyceraldehyde 3-phosphate  (cytosol)
   Genes: DKZ34_06245 or DKZ34_02440 or DKZ34_10885

12. Glyceraldehyde-3-phosphate dehydrogenase, EC 1.2.1.12, 1.2.1.59
   Glyceraldehyde 3-phosphate + NAD+ + Phosphate <=> 3-Phospho-D-glyceroyl phosphate + H+ + NADH  (cytosol)
   Genes: LLMG_RS02785_missing or DKZ34_10895

13. Phosphoglycerate kinase, EC 2.7.2.3
   3-Phospho-D-glycerate + ATP <=> 3-Phospho-D-glyceroyl phosphate + ADP  (cytosol)
   Genes: DKZ34_10890

14. Fructose-bisphosphatase, EC 3.1.3.11
   D-Fructose 1,6-bisphosphate + H2O => D-Fructose 6-phosphate + Phosphate  (cytosol)
   Genes: b2930_missing or b4232_missing or b3925_missing or DKZ34_06185

15. Phosphoglycerate mutase, EC 5.4.2.1, 5.4.2.11, 5.4.2.12
   D-Glycerate 2-phosphate <=> 3-Phospho-D-glycerate  (cytosol)
   Genes: (((DKZ34_01930 or DKZ34_07125 or LLMG_RS07955_missing) or (DKZ34_07125 or b3612_missing)) or (DKZ34_03655 or lp_0900_missing or DKZ34_05845 or lp_1785_missing or DKZ34_01930 or lp_2785_missing or lp_2868_missing or DKZ34_07125 or DKZ34_02635)) or (DKZ34_06255 or DKZ34_08620 or DKZ34_01930 or DKZ34_07125 or DKZ34_02635 or DKZ34_03655 or DKZ34_05845)

Genes: DKZ34_10880, lp_1920_missing, DKZ34_06250, b2930_missing, b4232_missing, b3925_missing, DKZ34_06185, b3885_missing, b2293_missing, b3826_missing, DKZ34_05150, LLMG_RS02785_missing, DKZ34_10895, DKZ34_02950, LLMG_RS07210_missing, LLMG_RS02010_missing, DKZ34_01330, DKZ34_06690, DKZ34_11355, DKZ34_02320, DKZ34_01335, DKZ34_05440, DKZ34_08760, DKZ34_03365, DKZ34_03370, DKZ34_03375, DKZ34_02060, DKZ34_02055, DKZ34_02050, DKZ34_02065, b0114_missing, DKZ34_09460, DKZ34_10545, DKZ34_10890, DKZ34_01930, DKZ34_07125, LLMG_RS07955_missing, b3612_missing, DKZ34_03655, lp_0900_missing, DKZ34_05845, lp_1785_missing, lp_2785_missing, lp_2868_missing, DKZ34_02635, DKZ34_06255, DKZ34_08620, b1854_missing, DKZ34_01160, DKZ34_06245, DKZ34_02440, DKZ34_10885